One subsystem of AGORA2 Bifidobacterium breve ERR2230051, a genome-scale metabolic model of Bifidobacterium breve ERR2230051, version 2.01: 21 reactions and 12 genes.

reaction | equation | compartment | EC | gene rule | PMID
4-amino-4-deoxychorismate synthase | chorismate + L-glutamine -> 4-amino-4-deoxychorismate + L-glutamate | cytosol | 2.6.1.85 | ERR2230051.contigs.RAST.CDS.1687 | -
4-aminobenzoate synthase | 4-amino-4-deoxychorismate -> 4-Aminobenzoate + H+ + Pyruvate | cytosol | 4.1.3.38 | ERR2230051.contigs.RAST.CDS.1499 or ERR2230051.contigs.RAST.CDS.1498 | -
dihydropteroate synthase | 2-Amino-4-hydroxy-6-hydroxymethyl-7,8-dihydropteridine + 4-Aminobenzoate -> Dihydropteroate + H2O | cytosol | 2.5.1.15 | ERR2230051.contigs.RAST.CDS.1071 | -
dihydrofolate synthase | ATP + Dihydropteroate + L-glutamate -> ADP + 7,8-Dihydrofolate + H+ + phosphate | cytosol | 6.3.2.12 | ERR2230051.contigs.RAST.CDS.1744 and ERR2230051.contigs.RAST.CDS.1744 | -
dihydrofolate reductase | 7,8-Dihydrofolate + NADP+ <-> Folate + NADPH | cytosol | 1.5.1.3 | ERR2230051.contigs.RAST.CDS.1136 | -
Dihydrofolate Reductase | 7,8-Dihydrofolate + H+ + NADPH <-> NADP+ + 5,6,7,8-Tetrahydrofolate | cytosol | 1.5.1.3 | ERR2230051.contigs.RAST.CDS.1136 | -
TetrahydrofolateL-glutamate gamma-ligase (ADP-forming) | ATP + L-glutamate + 5,6,7,8-Tetrahydrofolate -> ADP + H+ + phosphate + Tetrahydrofolyl-[Glu](2) | cytosol | 6.3.2.17 | ERR2230051.contigs.RAST.CDS.1744 and ERR2230051.contigs.RAST.CDS.1744 | -
Formate-Tetrahydrofolate Ligase | ATP + Formate + 5,6,7,8-Tetrahydrofolate -> 10-Formyltetrahydrofolate + ADP + phosphate | cytosol | 6.3.2.17 | ERR2230051.contigs.RAST.CDS.1564 | -
Folylpolyglutamate Synthetase (10Fthf) | 10-Formyltetrahydrofolate + ATP + 4 L-glutamate -> 10-formyltetrahydrofolate-[Glu](5) + ADP + 3 H2O + H+ + phosphate | cytosol | 6.3.2.17 | ERR2230051.contigs.RAST.CDS.1744 and ERR2230051.contigs.RAST.CDS.1744 | -
Methenyltetrahydrofolate Cyclohydrolase | H2O + 5,10-Methenyltetrahydrofolate <-> 10-Formyltetrahydrofolate + H+ | cytosol | 3.5.4.9 | ERR2230051.contigs.RAST.CDS.1564 or (ERR2230051.contigs.RAST.CDS.832 and ERR2230051.contigs.RAST.CDS.832) | -
dihydropteroate synthase | 2-Amino-4-hydroxy-6-hydroxymethyl-7,8-dihydropteridine diphosphate + 4-Aminobenzoate -> Dihydropteroate + Diphosphate | cytosol | 2.5.1.15 | ERR2230051.contigs.RAST.CDS.1071 | -
alkaline phosphatase (Dihydroneopterin) | 7,8-dihydroneopterin 3-triphosphate(4-) + 3 H2O -> Dihydroneopterin + 2 H+ + 3 phosphate | cytosol | 3.1.3.1 | - | -
dihydroneopterin aldolase | Dihydroneopterin -> 2-Amino-4-hydroxy-6-hydroxymethyl-7,8-dihydropteridine + glycolaldehyde | cytosol | 4.1.2.25 | ERR2230051.contigs.RAST.CDS.1070 | -
2-amino-4-hydroxy-6-hydroxymethyldihydropteridine diphosphokinase | 2-Amino-4-hydroxy-6-hydroxymethyl-7,8-dihydropteridine + ATP -> 2-Amino-4-hydroxy-6-hydroxymethyl-7,8-dihydropteridine diphosphate + AMP + H+ | cytosol | 2.7.6.3 | ERR2230051.contigs.RAST.CDS.1070 | -
5-Formethyltetrahydrofolate Cyclo-Ligase | 5-formyltetrahydrofolate(2-) + ATP -> ADP + 5,10-Methenyltetrahydrofolate + phosphate | cytosol | 6.3.3.2 | ERR2230051.contigs.RAST.CDS.1249 | -
Methylenetetrahydrofolate Dehydrogenase (NADP) | 5,10-Methylenetetrahydrofolate + NADP+ <-> 5,10-Methenyltetrahydrofolate + NADPH | cytosol | 1.5.1.5 | ERR2230051.contigs.RAST.CDS.832 and ERR2230051.contigs.RAST.CDS.832 | -
methylenetetrahydrofolate reductase NADPH2 | 5-Methyltetrahydrofolate + NADP+ <-> 2 H+ + 5,10-Methylenetetrahydrofolate + NADPH | cytosol | 1.5.1.20 | ERR2230051.contigs.RAST.CDS.417 | -
GTP 7, 8-8, 9-Dihydrolase | GTP + H2O -> Formamidopyrimidine nucleoside triphosphate | cytosol | 3.5.4.16 | ERR2230051.contigs.RAST.CDS.1072 | -
Formamidopyrimidine Nucleoside Triphosphate 7, 8-8, 9-Dihydrolase | Formamidopyrimidine nucleoside triphosphate + H2O -> 2,5-Diaminopyrimidine nucleoside triphosphate + Formate + H+ | cytosol | 3.5.4.16 | ERR2230051.contigs.RAST.CDS.1072 | -
GTP 7, 8-8, 9-Dihydrolase | 2,5-Diaminopyrimidine nucleoside triphosphate -> 2,5-Diamino-6-(5-triphosphoryl-3,4-trihydroxy-2-oxopentyl)- amino-4-oxopyrimidine | cytosol | 3.5.4.16 | ERR2230051.contigs.RAST.CDS.1072 | -
2-Amino-4-Hydroxy-6- (Erythro-1, 2, 3-Trihydroxypropyl) Dihydropteridine Triphosphate 7, 8-8, 9-Dihydrolase | 7,8-dihydroneopterin 3-triphosphate(4-) + H2O -> 2,5-Diamino-6-(5-triphosphoryl-3,4-trihydroxy-2-oxopentyl)- amino-4-oxopyrimidine | cytosol | 3.5.4.16 | ERR2230051.contigs.RAST.CDS.1072 | -

Genes: ERR2230051.contigs.RAST.CDS.1499, ERR2230051.contigs.RAST.CDS.1498, ERR2230051.contigs.RAST.CDS.1687, ERR2230051.contigs.RAST.CDS.1136, ERR2230051.contigs.RAST.CDS.1744, ERR2230051.contigs.RAST.CDS.1070, ERR2230051.contigs.RAST.CDS.1071, ERR2230051.contigs.RAST.CDS.1249, ERR2230051.contigs.RAST.CDS.1564, ERR2230051.contigs.RAST.CDS.417, ERR2230051.contigs.RAST.CDS.832, ERR2230051.contigs.RAST.CDS.1072

Subsystem: Folate metabolism